One subsystem of Parageobacillus_toebii_MAG_01__testmultiplegenomes_RAST_fbamodel_SEED_model (TheMEMOLab/SalmonMicrobialGenomeAtlas_SMGA), a genome-scale metabolic model of Parageobacillus toebii: 3 reactions and 5 genes.
The model file names no subsystems; reactions are grouped by the subsystem or pathway that their identifiers have in BiGG, VMH, KEGG or MetaCyc, so a group may be only a fragment of its pathway.

reaction | equation | compartment | EC | gene rule | PMID
Glutathione:hydrogen-peroxide oxidoreductase | H2O2 + 2 GSH => 2 H2O + Oxidized glutathione | cytosol_0 | 1.11.1.9 | Parageobacillus_toebii_MAG_01__testmultiplegenomes.RAST.CDS.1465 | -
glutathione gamma glutamylaminopeptidase | H2O + GSH <=> L-Glutamate + Cys-Gly | cytosol_0 | 2.3.2.2, 3.4.19.13 | Parageobacillus_toebii_MAG_01__testmultiplegenomes.RAST.CDS.583 | -
L cysteinylglycine dipeptidase | H2O + Cys-Gly <=> Glycine + L-Cysteine | cytosol_0 | 3.4.11.1, 3.4.11.2, 3.4.11.23 | Parageobacillus_toebii_MAG_01__testmultiplegenomes.RAST.CDS.1635 or (Parageobacillus_toebii_MAG_01__testmultiplegenomes.RAST.CDS.2248 or Parageobacillus_toebii_MAG_01__testmultiplegenomes.RAST.CDS.599) | -

Subsystem: Glutathione metabolism